One subsystem of 1262875.0 (lanl/friendlyNets), a genome-scale metabolic model of Eggerthella sp. CAG:209: 11 reactions and 7 genes.
The model file names no subsystems; reactions are grouped by the subsystem or pathway that their identifiers have in BiGG, VMH, KEGG or MetaCyc, so a group may be only a fragment of its pathway.

- 2-C-methyl-D-erythritol4-phosphate + NADP ⇌ 1-deoxy-D-xylulose5-phosphate + NADPH + H+ in the cytosol. 1-Deoxy-D-xylulose-5-phosphate isomeroreductase (EC 1.1.1.267), encoded by CDB33082.1 or CDB33083.1.
- CTP + 2-C-methyl-D-erythritol4-phosphate → PPi + 4--cytidine5-diphospho-2-C-methyl-D-erythritol in the cytosol. CTP: 2-C-Methyl-D-erythritol 4-phosphate cytidylyltransferase (EC 2.7.7.60), encoded by CDB34227.1.
- 4--cytidine5-diphospho-2-C-methyl-D-erythritol + ATP → ADP + H+ + 2-phospho-4--cytidine5-diphospho-2-C-methyl-D-erythritol in the cytosol. ATP:4-(Cytidine 5'-diphospho)-2-C-methyl-D-erythritol 2-phosphotransferase (EC 2.7.1.148), encoded by CDB34218.1.
- 2-phospho-4--cytidine5-diphospho-2-C-methyl-D-erythritol ⇌ 2-C-methyl-D-erythritol2-4-cyclodiphosphate + CMP in the cytosol. 2-Phospho-4-(cytidine 5'-diphospho)-2-C-methyl-D-erythritol CMP-lyase (cyclizing) (EC 4.6.1.12), encoded by CDB34226.1.
- 2 H+ + 2-C-methyl-D-erythritol2-4-cyclodiphosphate + 2 Reducedferredoxin → H2O + 1-Hydroxy-2-methyl-2-butenyl 4-diphosphate + 2 Oxidizedferredoxin in the cytosol. (E)-4-hydroxy-3-methylbut-2-en-1-yl-diphosphate:oxidized ferredoxinoxidoreductase (hydrating) (EC 1.17.7.1), no gene assigned.
- 1-Hydroxy-2-methyl-2-butenyl 4-diphosphate + NADH + H+ → DMAPP + H2O + NAD in the cytosol. 1-hydroxy-2-methyl-2-(E)-butenyl 4-diphosphate reductase (dmpp) (EC 1.17.1.2), encoded by CDB33295.1 or CDB33296.1.
- Isopentenyldiphosphate + DMAPP → Geranyldiphosphate + PPi + H+ in the cytosol. Dimethylallyl-diphosphate:isopentenyl-diphosphate (EC 2.5.1.1), no gene assigned.
- Isopentenyldiphosphate + Geranyldiphosphate → PPi + H+ + Farnesyldiphosphate in the cytosol. Geranyl-diphosphate:isopentenyl-diphosphate geranyltrans-transferase (EC 2.5.1.10), no gene assigned.
- 4 Isopentenyldiphosphate + Farnesyldiphosphate → 4 PPi + 4 H+ + all-trans-Heptaprenyl diphosphate in the cytosol. (2E,6E)-farnesyl-diphosphate:isopentenyl-diphosphate farnesyltranstransferase (adding 4 isopentenyl units) (EC 2.5.1.30), no gene assigned.
- NADPH + H+ + 1-Hydroxy-2-methyl-2-butenyl 4-diphosphate → H2O + NADP + Isopentenyldiphosphate in the cytosol. isopentenyl-diphosphate:NAD(P)+ oxidoreductase (EC 1.17.1.2), encoded by CDB33295.1 or CDB33296.1.
- 7 Isopentenyldiphosphate + trans,trans,cis-Geranylgeranyl diphosphate → 7 PPi + 7 H+ + Bactoprenyl diphosphate in the cytosol. (2E,6E)-farnesyl-diphosphate:isopentenyl-diphosphate cistransferase (adding 8 isopentenyl units) (EC 2.5.1.31), no gene assigned.

Subsystem: Terpenoid backbone biosynthesis